fatty acid beta-oxidation VI (peroxisome) in Serinicoccus marinus
Subsystem of Serinicoccus-marinus (paromita98/RECONSTRUCTION-OF-GENOME-SCALE-METABOLIC-MODEL), a genome-scale metabolic model of Serinicoccus marinus. It holds 65 reactions and 7 genes.

reaction | equation | compartment | EC | gene rule | PMID
Succinyl-CoA:acetyl-CoA C-acyltransferase | CoA + 3-Oxoadipyl-CoA → Acetyl-CoA + Succinyl-CoA | cytosol | 2.3.1.9, 2.3.1.16 | NZ_CP043808_1_2551709_2550459 or NZ_CP043808_1_568861_567644 | -
acetyl-CoA:propanoyl-CoA 2-C-acetyltransferase | Acetyl-CoA + Propionyl-CoA ⇌ CoA + 2-Methylacetoacetyl-CoA | cytosol | 2.3.1.9, 2.3.1.16 | NZ_CP043808_1_2551709_2550459 or NZ_CP043808_1_568861_567644 | -
butanoyl-CoA:acetyl-CoA C-butanoyltransferase | Acetyl-CoA + Butyryl-CoA ⇌ CoA + 3-Oxohexanoyl-CoA | cytosol | 2.3.1.9, 2.3.1.16 | NZ_CP043808_1_2551709_2550459 or NZ_CP043808_1_568861_567644 | -
(S)-Hydroxyhexanoyl-CoA:NAD+ oxidoreductase | NAD + (S)-Hydroxyhexanoyl-CoA ⇌ H+ + NADH + 3-Oxohexanoyl-CoA | cytosol | 1.1.1.211 | NZ_CP043808_1_235633_234791 or NZ_CP043808_1_659720_661366 | -
Octanoyl-CoA:acetyl-CoA C-acyltransferase | Acetyl-CoA + Octanoyl-CoA ⇌ CoA + 3-Oxodecanoyl-CoA | cytosol | 2.3.1.9, 2.3.1.16 | NZ_CP043808_1_2551709_2550459 or NZ_CP043808_1_568861_567644 | -
(S)-Hydroxydecanoyl-CoA:NAD+ oxidoreductase | NAD + (S)-Hydroxydecanoyl-CoA ⇌ H+ + NADH + 3-Oxodecanoyl-CoA | cytosol | 1.1.1.211 | NZ_CP043808_1_235633_234791 or NZ_CP043808_1_659720_661366 | -
myristoyl-CoA:acetylCoA C-myristoyltransferase | Acetyl-CoA + Myristoyl-CoA ⇌ CoA + 3-Oxopalmitoyl-CoA | cytosol | 2.3.1.9, 2.3.1.16 | NZ_CP043808_1_2551709_2550459 or NZ_CP043808_1_568861_567644 | -
(S)-3-Hydroxyhexadecanoyl-CoA:NAD+ oxidoreductase | NAD + (S)-3-Hydroxyhexadecanoyl-CoA ⇌ H+ + NADH + 3-Oxopalmitoyl-CoA | cytosol | 1.1.1.211 | NZ_CP043808_1_235633_234791 or NZ_CP043808_1_659720_661366 | -
Decanoyl-CoA:acetyl-CoA C-acyltransferase | Acetyl-CoA + Decanoyl-CoA ⇌ CoA + 3-Oxododecanoyl-CoA | cytosol | 2.3.1.9, 2.3.1.16 | NZ_CP043808_1_2551709_2550459 or NZ_CP043808_1_568861_567644 | -
(S)-3-Hydroxydodecanoyl-CoA:NAD+ oxidoreductase | NAD + (S)-3-Hydroxydodecanoyl-CoA ⇌ H+ + NADH + 3-Oxododecanoyl-CoA | cytosol | 1.1.1.211 | NZ_CP043808_1_235633_234791 or NZ_CP043808_1_659720_661366 | -
Hexanoyl-CoA:acetyl-CoA C-acyltransferase | Acetyl-CoA + Hexanoyl-CoA ⇌ CoA + 3-Oxooctanoyl-CoA | cytosol | 2.3.1.9, 2.3.1.16 | NZ_CP043808_1_2551709_2550459 or NZ_CP043808_1_568861_567644 | -
(S)-Hydroxyoctanoyl-CoA:NAD+ oxidoreductase | NAD + (S)-Hydroxyoctanoyl-CoA ⇌ H+ + NADH + 3-Oxooctanoyl-CoA | cytosol | 1.1.1.211 | NZ_CP043808_1_235633_234791 or NZ_CP043808_1_659720_661366 | -
rxn03796 | CoA + Benzoyl acetyl-CoA ⇌ H+ + Acetyl-CoA + Benzoyl-CoA | cytosol | 2.3.1.9, 2.3.1.16 | NZ_CP043808_1_2551709_2550459 or NZ_CP043808_1_568861_567644 | -
Acyl-CoA:acetyl-CoA C-acyltransferase | Acetyl-CoA + Acyl-CoA ⇌ CoA + 3-Oxoacyl-CoA | cytosol | 2.3.1.9, 2.3.1.16 | NZ_CP043808_1_2551709_2550459 or NZ_CP043808_1_568861_567644 | -
(3S)-3-Hydroxyacyl-CoA:NAD+ oxidoreductase | NAD + (S)-3-Hydroxyacyl-CoA ⇌ H+ + NADH + 3-Oxoacyl-CoA | cytosol | 1.1.1.211 | NZ_CP043808_1_235633_234791 or NZ_CP043808_1_659720_661366 | -
Lauroyl-CoA:acetyl-CoA C-acyltransferase | Acetyl-CoA + Lauroyl-CoA ⇌ CoA + 3-Oxotetradecanoyl-CoA | cytosol | 2.3.1.9, 2.3.1.16 | NZ_CP043808_1_2551709_2550459 or NZ_CP043808_1_568861_567644 | -
(S)-3-Hydroxytetradecanoyl-CoA:NAD+ oxidoreductase | H+ + NADH + 3-Oxotetradecanoyl-CoA → NAD + (S)-3-Hydroxytetradecanoyl-CoA | cytosol | 1.1.1.211 | NZ_CP043808_1_235633_234791 or NZ_CP043808_1_659720_661366 | -
(S)-3-Hydroxytetradecanoyl-CoA hydro-lyase | (S)-3-Hydroxytetradecanoyl-CoA ⇌ H2O + (2E)-Tetradecenoyl-CoA | cytosol | 4.2.1.17 | - | -
rxn07681 | Acetyl-CoA + OPC6-CoA ⇌ CoA + 3-Oxo-OPC8-CoA | cytosol | 2.3.1.9, 2.3.1.16 | NZ_CP043808_1_2551709_2550459 or NZ_CP043808_1_568861_567644 | -
rxn07680 | NAD + 3-Hydroxy-OPC8-CoA ⇌ H+ + NADH + 3-Oxo-OPC8-CoA | cytosol | 1.1.1.211 | NZ_CP043808_1_235633_234791 or NZ_CP043808_1_659720_661366 | -
rxn07685 | Acetyl-CoA + OPC4-CoA ⇌ CoA + 3-Oxo-OPC6-CoA | cytosol | 2.3.1.9, 2.3.1.16 | NZ_CP043808_1_2551709_2550459 or NZ_CP043808_1_568861_567644 | -
rxn07684 | NAD + 3-Hydroxy-OPC6-CoA ⇌ H+ + NADH + 3-Oxo-OPC6-CoA | cytosol | 1.1.1.211 | NZ_CP043808_1_235633_234791 or NZ_CP043808_1_659720_661366 | -
rxn07689 | Acetyl-CoA + (+)-7-Isojasmonic acid CoA ⇌ CoA + 3-Oxo-OPC4-CoA | cytosol | 2.3.1.9, 2.3.1.16 | NZ_CP043808_1_2551709_2550459 or NZ_CP043808_1_568861_567644 | -
rxn07688 | NAD + 3-Hydroxy-OPC4-CoA ⇌ H+ + NADH + 3-Oxo-OPC4-CoA | cytosol | 1.1.1.211 | NZ_CP043808_1_235633_234791 or NZ_CP043808_1_659720_661366 | -
rxn07727 | Acetyl-CoA + (4Z,7Z,10Z,13Z,16Z,19Z)-Docosahexaenoyl-CoA ⇌ CoA + (6Z,9Z,12Z,15Z,18Z,21Z)-3-Oxotetracosahexa-6,9,12,15,18,21-enoyl-CoA | cytosol | 2.3.1.9, 2.3.1.16 | NZ_CP043808_1_2551709_2550459 or NZ_CP043808_1_568861_567644 | -
rxn07743 | Acetyl-CoA + (4Z,7Z,10Z,13Z,16Z)-Docosapentaenoyl-CoA ⇌ CoA + (6Z,9Z,12Z,15Z,18Z)-3-Oxotetracosapenta-6,9,12,15,18-enoyl-CoA | cytosol | 2.3.1.9, 2.3.1.16 | NZ_CP043808_1_2551709_2550459 or NZ_CP043808_1_568861_567644 | -
7-methyl-3-oxo-6-octenoyl-CoA:acetyl-CoA C-acyltransferase | CoA + 7-Methyl-3-oxo-6-octenoyl-CoA ⇌ Acetyl-CoA + 5-Methylhex-4-enoyl-CoA | cytosol | 2.3.1.9, 2.3.1.16 | NZ_CP043808_1_2551709_2550459 or NZ_CP043808_1_568861_567644 | -
3-methylcrotonyl-CoA:acetyl-CoA C-acyltransferase | CoA + 5-Methyl-3-oxo-4-hexenoyl-CoA ⇌ H+ + Acetyl-CoA + Dimethylacryloyl-CoA | cytosol | 2.3.1.9, 2.3.1.16 | NZ_CP043808_1_2551709_2550459 or NZ_CP043808_1_568861_567644 | -
3-Hydroxyisopentyl-CoA hydro-lyase | 3-Hydroxyisovaleryl-CoA ⇌ H2O + H+ + Dimethylacryloyl-CoA | cytosol | 4.2.1.17 | - | -
(S)-3-Hydroxybutanoyl-CoA:NAD+ oxidoreductase | NAD + (S)-3-Hydroxybutyryl-CoA ⇌ H+ + NADH + Acetoacetyl-CoA | cytosol | 1.1.1.35 | NZ_CP043808_1_235633_234791 or NZ_CP043808_1_659720_661366 | -
3-Hydroxypropionyl-CoA hydro-lyase | 3-Hydroxypropanoyl-CoA ⇌ H2O + Acrylyl-CoA | cytosol | 4.2.1.17 | - | -
(S)-3-Hydroxydodecanoyl-CoA hydro-lyase | (S)-3-Hydroxydodecanoyl-CoA ⇌ H2O + (2E)-Dodecenoyl-CoA | cytosol | 4.2.1.17 | - | -
(2S,3S)-3-Hydroxy-2-methylbutanoyl-CoA hydro-liase | 2-methyl-3-hydroxy-butyryl-CoA ⇌ H2O + Tiglyl-CoA | cytosol | 4.2.1.17 | - | -
Enoyl-CoA-hydratase-1 | H2O + H+ + Tiglyl-CoA ⇌ 3-Hydroxy-2-methyl-butyryl-CoA | cytosol | 4.2.1.17 | - | -
(S)-3-Hydroxyisobutyryl-CoA hydro-lyase | H2O + Methacrylyl-CoA ⇌ (S)-3-Hydroxyisobutyryl-CoA | cytosol | 4.2.1.17 | - | -
(S)-3-Hydroxyhexadecanoyl-CoA hydro-lyase | (S)-3-Hydroxyhexadecanoyl-CoA ⇌ H2O + (2E)-Hexadecenoyl-CoA | cytosol | 4.2.1.17 | - | -
(S)-Hydroxydecanoyl-CoA hydro-lyase | (S)-Hydroxydecanoyl-CoA ⇌ H2O + (2E)-Decenoyl-CoA | cytosol | 4.2.1.17 | - | -
(S)-Hydroxyoctanoyl-CoA hydro-lyase | (S)-Hydroxyoctanoyl-CoA ⇌ H2O + (2E)-Octenoyl-CoA | cytosol | 4.2.1.17 | - | -
(S)-Hydroxyhexanoyl-CoA hydro-lyase | (S)-Hydroxyhexanoyl-CoA ⇌ H2O + (2E)-Hexenoyl-CoA | cytosol | 4.2.1.17 | - | -
3alpha,7alpha,24-trihydroxy-5beta-cholestanoyl-CoA:NAD+ oxidoreductase | NAD + 3alpha,7alpha,24-Trihydroxy-5beta-cholestanoyl-CoA ⇌ H+ + NADH + 3alpha,7alpha-Dihydroxy-5beta-24-oxocholestanoyl-CoA | cytosol | 1.1.1.35 | NZ_CP043808_1_235633_234791 or NZ_CP043808_1_659720_661366 | -
acetyl-CoA C-acyltransferase, putative / 3-ketoacyl-CoA thiolase, putative | CoA + 3alpha,7alpha-Dihydroxy-5beta-24-oxocholestanoyl-CoA → Propionyl-CoA + Chenodeoxyglycocholoyl-CoA | cytosol | 2.3.1.9, 2.3.1.16 | NZ_CP043808_1_2551709_2550459 or NZ_CP043808_1_568861_567644 | -
3alpha,7alpha,12alpha,24-tetrahydroxy-5beta-cholestanoyl-CoA:NAD+ oxidoreductase | NAD + 3alpha,7alpha,12alpha,24-Tetrahydroxy-5beta-cholestanoyl-CoA ⇌ H+ + NADH + 3alpha,7alpha,12alpha-Trihydroxy-5beta-24-oxocholestanoyl-CoA | cytosol | 1.1.1.35 | NZ_CP043808_1_235633_234791 or NZ_CP043808_1_659720_661366 | -
3alpha,7alpha,12alpha,24-tetrahydroxy-5beta-cholestanoyl-CoA:NAD+ oxidoreductase | NAD + (24R,25R)-3alpha,7alpha,12alpha,24-Tetrahydroxy-5beta-cholestan-26- oyl-CoA ⇌ H+ + NADH + 3alpha,7alpha,12alpha-Trihydroxy-5beta-24-oxocholestanoyl-CoA | cytosol | 1.1.1.35 | NZ_CP043808_1_235633_234791 or NZ_CP043808_1_659720_661366 | -
(3S)-3-Hydroxyacyl-CoA:NAD+ oxidoreductase | NAD + (Hydroxymethylphenyl)succinyl-CoA ⇌ H+ + NADH + Benzoylsuccinyl-CoA | cytosol | 1.1.1.35 | NZ_CP043808_1_235633_234791 or NZ_CP043808_1_659720_661366 | -
cis-2-Methyl-5-isopropylhexa-2,5-dienoyl-CoA hydro-lyase | H2O + cis-2-Methyl-5-isopropylhexa-2,5-dienoyl-CoA ⇌ 3-Hydroxy-2,6-dimethyl-5-methylene-heptanoyl-CoA | cytosol | 4.2.1.17 | - | -
trans-2-Methyl-5-isopropylhexa-2,5-dienoyl-CoA hydro-lyase | H2O + trans-2-Methyl-5-isopropylhexa-2,5-dienoyl-CoA ⇌ 3-Hydroxy-2,6-dimethyl-5-methylene-heptanoyl-CoA | cytosol | 4.2.1.17 | - | -
(S)-3-hydroxyacyl-CoA:NAD+ oxidoreductase | H+ + NADH + 3-Oxoadipyl-CoA → NAD + (3S)-3-Hydroxyadipyl-CoA | cytosol | 1.1.1.35 | NZ_CP043808_1_235633_234791 or NZ_CP043808_1_659720_661366 | -
(3S)-3-hydroxyacyl-CoA hydro-lyase | H2O + 5-Carboxy-2-pentenoyl-CoA ⇌ H+ + (3S)-3-Hydroxyadipyl-CoA | cytosol | 4.2.1.17 | - | -
(3S)-3-Hydroxyacyl-CoA hydro-lyase | (S)-3-Hydroxyacyl-CoA ⇌ H2O + trans-2-Enoyl-CoA | cytosol | 4.2.1.17 | - | -
(3R)-3-Hydroxyacyl-CoA hydro-lyase | (R)-3-Hydroxyacyl-CoA ⇌ H2O + cis-2,3-Dehydroacyl-CoA | cytosol | 4.2.1.17 | - | -
rxn07679 | 3-Hydroxy-OPC8-CoA ⇌ H2O + trans-2-Enoyl-OPC8-CoA | cytosol | 4.2.1.17 | - | -
rxn07683 | 3-Hydroxy-OPC6-CoA ⇌ H2O + trans-2-Enoyl-OPC6-CoA | cytosol | 4.2.1.17 | - | -
rxn07687 | 3-Hydroxy-OPC4-CoA ⇌ H2O + trans-2-Enoyl-OPC4-CoA | cytosol | 4.2.1.17 | - | -
3-hydroxy-5-methylhex-4-enoyl-CoA hydro-lyase | H2O + (2E)-5-Methylhexa-2,4-dienoyl-CoA ⇌ 3-Hydroxy-5-methylhex-4-enoyl-CoA | cytosol | 4.2.1.17 | - | -
3-hydroxy-5-methylhex-4-enoyl-CoA:NAD+ oxidoreductase | NAD + 3-Hydroxy-5-methylhex-4-enoyl-CoA ⇌ H+ + NADH + 5-Methyl-3-oxo-4-hexenoyl-CoA | cytosol | 1.1.1.35 | NZ_CP043808_1_235633_234791 or NZ_CP043808_1_659720_661366 | -
3-hydroxyacyl-CoA dehydratase (3-hydroxyoctadecanoyl-CoA) | (S)-3-Hydroxyoctadecanoyl-CoA ⇌ H2O + (2E)-Octadecenoyl-CoA | cytosol | 4.2.1.17 | - | -
3-hydroxyacyl-CoA dehydrogenase (3-oxooctadecanoyl-CoA) | NAD + (S)-3-Hydroxyoctadecanoyl-CoA → H+ + NADH + 3-Oxostearoyl-CoA | cytosol | 1.1.1.35 | NZ_CP043808_1_235633_234791 or NZ_CP043808_1_659720_661366 | -
3-ketoacyl-CoA thiolase | CoA + 3-Oxostearoyl-CoA → H+ + Acetyl-CoA + Palmitoyl-CoA | cytosol | 2.3.1.9, 2.3.1.16 | NZ_CP043808_1_2551709_2550459 or NZ_CP043808_1_568861_567644 | -
acyl-CoA oxidase (hexadecanoyl-CoA), peroxisomal | O2 + Palmitoyl-CoA → H2O2 + (2E)-Hexadecenoyl-CoA | cytosol | 1.3.3.6 | NZ_CP043808_1_1190269_1189148 or NZ_CP043808_1_2552489_2554324 or NZ_CP043808_1_3218600_3217449 | -
acyl-CoA oxidase (octadecanoyl-CoA), peroxisomal | H+ + O2 + strcoa → H2O2 + (2E)-Octadecenoyl-CoA | cytosol | 1.3.3.6 | NZ_CP043808_1_1190269_1189148 or NZ_CP043808_1_2552489_2554324 or NZ_CP043808_1_3218600_3217449 | -
acyl-CoA oxidase | O2 + Myristoyl-CoA → H2O2 + (2E)-Tetradecenoyl-CoA | cytosol | 1.3.3.6 | NZ_CP043808_1_1190269_1189148 or NZ_CP043808_1_2552489_2554324 or NZ_CP043808_1_3218600_3217449 | -
acyl-CoA oxidase (dodecanoyl-CoA), peroxisomal | O2 + Lauroyl-CoA → H2O2 + (2E)-Dodecenoyl-CoA | cytosol | 1.3.3.6 | NZ_CP043808_1_1190269_1189148 or NZ_CP043808_1_2552489_2554324 or NZ_CP043808_1_3218600_3217449 | -
acyl-CoA oxidase (decanoyl-CoA), peroxisomal | O2 + Decanoyl-CoA → H2O2 + (2E)-Decenoyl-CoA | cytosol | 1.3.3.6 | NZ_CP043808_1_1190269_1189148 or NZ_CP043808_1_2552489_2554324 or NZ_CP043808_1_3218600_3217449 | -
Enoyl-CoA hydratase | H2O + H+ + Methacrylyl-CoA ⇌ 3-Hydroxyisobutyryl-CoA | cytosol | 4.2.1.17 | - | -
3-Hydroxy-2-methylpropanoate:NAD+ oxidoreductase | NAD + (2R)-3-hydroxy-2-methylpropanoate ⇌ H+ + NADH + (2S)-2-methyl-3-oxopropanoate | cytosol | 1.1.1.35 | NZ_CP043808_1_235633_234791 or NZ_CP043808_1_659720_661366 | -

Genes: NZ_CP043808_1_2551709_2550459, NZ_CP043808_1_568861_567644, NZ_CP043808_1_235633_234791, NZ_CP043808_1_659720_661366, NZ_CP043808_1_1190269_1189148, NZ_CP043808_1_2552489_2554324, NZ_CP043808_1_3218600_3217449